# Metabolic pathways - Subtercola sp. PAMC28395 (part 6 of 6)
KEGG pathway subt01100
Organism: Subtercola sp. PAMC28395 (Prokaryotes > Bacteria > Actinomycetota > Subtercola)
Derived from the reference map by orthology, which does not show that the pathway is active here.

[Further reactions]
  Tyramine <=> 4-Hydroxyphenylacetaldehyde. Tyramine + H2O + Oxygen <=> 4-Hydroxyphenylacetaldehyde + Ammonia + Hydrogen peroxide (R02382, EC 1.4.3.21). Catalysed by primary-amine oxidase: KPL76_09305.
  1,3-Diaminopropane <=> 3-Aminopropanal. 1,3-Diaminopropane + Oxygen + H2O <=> 3-Aminopropanal + Ammonia + Hydrogen peroxide (R03139, EC 1.4.3.21). Catalysed by primary-amine oxidase: KPL76_09305.
  (S)-4-Hydroxymandelonitrile <=> Dhurrin. Dhurrin + H2O <=> (S)-4-Hydroxymandelonitrile + beta-D-Glucose (R10035, EC 3.2.1.21). Catalysed by beta-glucosidase: KPL76_01340, KPL76_06955, KPL76_13860.
  Galactosylceramide <=> Sulfatide. Sulfatide + H2O <=> Galactosylceramide + Sulfate (R04856, EC 3.1.6.1). Catalysed by arylsulfatase: KPL76_00250, KPL76_02060.
  Reduced FMN <=> FMN. Reduced FMN + NADP+ <=> FMN + NADPH + H+ (R05706, EC 1.5.1.38). Catalysed by FMN reductase: KPL76_05635.
  Dopamine <=> 3,4-Dihydroxyphenylacetaldehyde. Dopamine + H2O + Oxygen <=> 3,4-Dihydroxyphenylacetaldehyde + Ammonia + Hydrogen peroxide (R04300, EC 1.4.3.21). Catalysed by primary-amine oxidase: KPL76_09305.
  5-Oxoproline <=> L-Glutamate. ATP + 5-Oxoproline + 2 H2O <=> ADP + Orthophosphate + L-Glutamate (R00251, EC 3.5.2.9). Catalysed by 5-oxoprolinase (ATP-hydrolysing) subunit A: pxpA (KPL76_07255).
  Propanoate <=> Propanoyl-CoA. ATP + Propanoate + CoA <=> AMP + Diphosphate + Propanoyl-CoA (R00925, EC 6.2.1.1, 6.2.1.17). Catalysed by acetyl-CoA synthetase: acs, KPL76_01495; propionyl-CoA synthetase: KPL76_01130.
  Propanoate <=> Propanoyl phosphate. ATP + Propanoate <=> ADP + Propanoyl phosphate (R01353, EC 2.7.2.1). Catalysed by acetate kinase: KPL76_05660.
  D-Tagatose 6-phosphate <=> D-Tagatose 1,6-bisphosphate. D-Tagatose 6-phosphate + ATP <=> D-Tagatose 1,6-bisphosphate + ADP (R03236, EC 2.7.1.11). Catalysed by ATP-dependent phosphofructokinase / diphosphate-dependent phosphofructokinase: KPL76_11200.
  myo-Inositol 4-phosphate <=> myo-Inositol. myo-Inositol 4-phosphate + H2O <=> myo-Inositol + Orthophosphate (R01186, EC 3.1.3.25). Catalysed by myo-inositol-1(or 4)-monophosphatase: KPL76_02580.
  Glycerone <=> Glycerone phosphate. Phosphoenolpyruvate + Glycerone <=> Pyruvate + Glycerone phosphate (R01012, EC 2.7.1.121). Catalysed by phosphoenolpyruvate---glycerone phosphotransferase subunit DhaK: dhaK (KPL76_10660); phosphoenolpyruvate---glycerone phosphotransferase subunit DhaL: dhaL (KPL76_10665).
  Agmatine <=> N-Carbamoylputrescine. Agmatine + H2O <=> N-Carbamoylputrescine + Ammonia (R01416, EC 3.5.3.12). Catalysed by agmatine deiminase: KPL76_11680.
  N-Carbamoylputrescine <=> Putrescine. N-Carbamoylputrescine + H2O <=> Putrescine + CO2 + Ammonia (R01152, EC 3.5.1.53). Catalysed by N-carbamoylputrescine amidase: KPL76_11685.
  Putrescine <=> 4-Aminobutyraldehyde. Putrescine + Oxygen + H2O <=> 4-Aminobutyraldehyde + Ammonia + Hydrogen peroxide (R01151, EC 1.4.3.10). Catalysed by putrescine oxidase: KPL76_03550.
  4-Aminobutyraldehyde <=> 4-Aminobutanoate. 4-Aminobutyraldehyde + NADP+ + H2O <=> 4-Aminobutanoate + NADPH + H+ (R01986, EC 1.2.1.3). Catalysed by aldehyde dehydrogenase (NAD+): KPL76_03440, KPL76_07740, KPL76_12355.
  4-Aminobutyraldehyde <=> 4-Aminobutanoate. 4-Aminobutyraldehyde + NAD+ + H2O <=> 4-Aminobutanoate + NADH + H+ (R02549, EC 1.2.1.3). Catalysed by aldehyde dehydrogenase (NAD+): KPL76_03440, KPL76_07740, KPL76_12355.
  N-Methylputrescine <=> 1-Methylpyrrolinium. N-Methylputrescine + Oxygen + H+ <=> 1-Methylpyrrolinium + Hydrogen peroxide + Ammonia (R04027, EC 1.4.3.21). Catalysed by primary-amine oxidase: KPL76_09305.
  Putrescine <=> N-Acetylputrescine. Acetyl-CoA + Putrescine <=> CoA + N-Acetylputrescine (R01154, EC 2.3.1.57). Catalysed by diamine N-acetyltransferase: KPL76_00550.
  Creatinine <=> Creatine. Creatinine + H2O <=> Creatine (R01884, EC 3.5.2.10). Catalysed by creatinine amidohydrolase: KPL76_08290.
  Creatinine <=> N-Methylhydantoin. Creatinine + H2O <=> N-Methylhydantoin + Ammonia (R02922, EC 3.5.4.21). Catalysed by cytosine/creatinine deaminase: KPL76_08315.
  N-Methylhydantoin <=> N-Carbamoylsarcosine. ATP + N-Methylhydantoin + 2 H2O <=> ADP + Orthophosphate + N-Carbamoylsarcosine (R03187, EC 3.5.2.14). Catalysed by N-methylhydantoinase A: KPL76_03475.
  L-Glutamate 5-semialdehyde <=> L-Glutamate. L-Glutamate 5-semialdehyde + NAD+ + H2O <=> L-Glutamate + NADH + H+ (R00245, EC 1.2.1.88). Catalysed by RHH-type transcriptional regulator, proline utilization regulon repressor / proline dehydrogenase / delta 1-pyrroline-5-carboxylate dehydrogenase: KPL76_04140, KPL76_07840.
  D-Galactose <=> D-Tagatose (R13545, EC 5.3.1.4). Catalysed by L-arabinose isomerase: araA.
  Raffinose <=> Sucrose. Raffinose + H2O <=> D-Galactose + Sucrose (R01103, EC 3.2.1.22). Catalysed by alpha-galactosidase: KPL76_08205.
  Melibiose <=> D-Glucose. Melibiose + H2O <=> D-Galactose + D-Glucose (R01101, EC 3.2.1.22). Catalysed by alpha-galactosidase: KPL76_08205.
  D-Gal alpha 1->6D-Gal alpha 1->6D-Glucose <=> D-Galactose. D-Gal alpha 1->6D-Gal alpha 1->6D-Glucose + H2O <=> D-Galactose + Melibiose (R05549, EC 3.2.1.22). Catalysed by alpha-galactosidase: KPL76_08205.
  Raffinose <=> Stachyose. Stachyose + H2O <=> Raffinose + D-Galactose (R03634, EC 3.2.1.22). Catalysed by alpha-galactosidase: KPL76_08205.
  sn-Glycerol 3-phosphate <=> Glycerol. sn-Glycerol 3-phosphate + H2O <=> Glycerol + Orthophosphate (R00841, EC 3.1.3.21). Catalysed by glycerol-1-phosphatase: KPL76_09945.
  sn-Glycerol 3-phosphate <=> Glycerone phosphate. sn-Glycerol 3-phosphate + NAD+ <=> Glycerone phosphate + NADH + H+ (R00842, EC 1.1.1.94). Catalysed by glycerol-3-phosphate dehydrogenase (NAD(P)+): KPL76_07975.
  sn-Glycerol 3-phosphate <=> Glycerone phosphate. sn-Glycerol 3-phosphate + NADP+ <=> Glycerone phosphate + NADPH + H+ (R00844, EC 1.1.1.94). Catalysed by glycerol-3-phosphate dehydrogenase (NAD(P)+): KPL76_07975.
  sn-Glycerol 3-phosphate <=> Glycerol. ATP + Glycerol <=> ADP + sn-Glycerol 3-phosphate (R00847, EC 2.7.1.30). Catalysed by glycerol kinase: glpK (KPL76_05450).
  sn-Glycerol 3-phosphate <=> Glycerone phosphate. sn-Glycerol 3-phosphate + FAD <=> Glycerone phosphate + FADH2 (R00848, EC 1.1.5.3). Catalysed by glycerol-3-phosphate dehydrogenase: KPL76_05440.
  Acylglycerone phosphate <=> O-Alkylglycerone phosphate. Acylglycerone phosphate + Long-chain alcohol <=> O-Alkylglycerone phosphate + Long-chain acid anion (R04311, EC 2.5.1.26). Catalysed by alkyldihydroxyacetonephosphate synthase: KPL76_02835.
  1,2-Diacyl-sn-glycerol <=> Phosphatidate. ATP + 1,2-Diacyl-sn-glycerol <=> ADP + Phosphatidate (R02240, EC 2.7.1.107). Catalysed by diacylglycerol kinase (ATP): KPL76_07210, KPL76_07780.
  N-Acetyl-D-glucosamine 6-phosphate <=> D-Glucosamine 6-phosphate. N-Acetyl-D-glucosamine 6-phosphate + H2O <=> D-Glucosamine 6-phosphate + Acetate (R02059, EC 3.5.1.25). Catalysed by N-acetylglucosamine-6-phosphate deacetylase: KPL76_00540, nagA (KPL76_04935).
  N-Acetyl-D-glucosamine 6-phosphate <=> N-Acetyl-D-mannosamine 6-phosphate (R02087, EC 5.1.3.9). Catalysed by N-acylglucosamine-6-phosphate 2-epimerase: KPL76_05005.
  3-(Methylthio)propanoate <=> 1,2-Dihydroxy-5-(methylthio)pent-1-en-3-one. 1,2-Dihydroxy-5-(methylthio)pent-1-en-3-one + Oxygen <=> 3-(Methylthio)propanoate + Formate + CO (R07363, EC 1.13.11.53). Catalysed by 1,2-dihydroxy-3-keto-5-methylthiopentene dioxygenase: KPL76_00795.
  Taurocholate <=> Cholic acid. Taurocholate + H2O <=> Cholic acid + Taurine (R02797, EC 3.5.1.24). Catalysed by choloylglycine hydrolase: bsh (KPL76_07170).
  Glycocholate <=> Cholic acid. Glycocholate + H2O <=> Cholic acid + Glycine (R05835, EC 3.5.1.24). Catalysed by choloylglycine hydrolase: bsh.
  Lactosylceramide <=> Globotriaosylceramide. H2O + Globotriaosylceramide <=> D-Galactose + Lactosylceramide (R05961, EC 3.2.1.22). Catalysed by alpha-galactosidase: KPL76_08205.
  CDP-diacylglycerol <=> Phosphatidylglycerophosphate. CDP-diacylglycerol + sn-Glycerol 3-phosphate <=> CMP + Phosphatidylglycerophosphate (R01801, EC 2.7.8.5). Catalysed by CDP-diacylglycerol---glycerol-3-phosphate 3-phosphatidyltransferase: pgsA (KPL76_09745).
  Cardiolipin <=> Phosphatidylglycerol. 2 Phosphatidylglycerol <=> Cardiolipin + Glycerol (R07390, EC 2.7.8.-). Catalysed by cardiolipin synthase A/B: cls (KPL76_00480), cls (KPL76_01445), cls (KPL76_07795), cls (KPL76_10705).
  D-Glucose 6-phosphate <=> D-Glucose. ATP + D-Glucose <=> ADP + D-Glucose 6-phosphate (R00299, EC 2.7.1.2). Catalysed by glucokinase: KPL76_05000, KPL76_10445.
  D-Glucose 6-phosphate <=> D-Fructose 6-phosphate (R00771, EC 5.3.1.9). Catalysed by glucose-6-phosphate isomerase: pgi, KPL76_11125.
  D-Glucose 6-phosphate <=> 1D-myo-Inositol 3-phosphate (R07324, EC 5.5.1.4). Catalysed by myo-inositol-1-phosphate synthase: KPL76_04515.
  Cys-Gly <=> Glycine + L-Cysteine. Cys-Gly + H2O <=> L-Cysteine + Glycine (R00899, EC 3.4.11.1, 3.4.11.2). Catalysed by leucyl aminopeptidase: KPL76_00490, KPL76_11945; aminopeptidase N: pepN (KPL76_08995).
  R-S-Cysteinylglycine <=> S-Substituted L-cysteine. R-S-Cysteinylglycine + H2O <=> S-Substituted L-cysteine + Glycine (R04951, EC 3.4.11.1, 3.4.11.2). Catalysed by leucyl aminopeptidase: KPL76_00490, KPL76_11945; aminopeptidase N: pepN.
  Glutathione disulfide <=> Glutathione. Hydrogen peroxide + 2 Glutathione <=> Glutathione disulfide + 2 H2O (R00274, EC 1.11.1.9). Catalysed by glutathione peroxidase: KPL76_01360.
  Peptide <=> L-Proline. Peptide + H2O <=> L-Proline + Peptide (R00135, EC 3.4.11.5). Catalysed by proline iminopeptidase: pip (KPL76_02250).
  L-Asparagine <=> L-Aspartate. ATP + L-Aspartate + L-Glutamine + H2O <=> AMP + Diphosphate + L-Asparagine + L-Glutamate (R00578, EC 6.3.5.4). Catalysed by asparagine synthase (glutamine-hydrolysing): KPL76_09365.
  ITP <=> IMP. ITP + H2O <=> IMP + Diphosphate (R00720, EC 3.6.1.66). Catalysed by XTP/dITP diphosphohydrolase: KPL76_13250.
  ITP <=> IDP. ATP + IDP <=> ADP + ITP (R00722, EC 2.7.4.6). Catalysed by nucleoside-diphosphate kinase: ndk.
  Ethanol <=> Acetaldehyde. Ethanol + NADP+ <=> Acetaldehyde + NADPH + H+ (R00746, EC 1.1.1.2). Catalysed by alcohol dehydrogenase (NADP+): KPL76_01505.
  D-Sorbitol <=> D-Fructose. D-Sorbitol + NAD+ <=> D-Fructose + NADH + H+ (R00875, EC 1.1.1.14). Catalysed by L-iditol 2-dehydrogenase: KPL76_01620, KPL76_03835, KPL76_07710.
  Dolichyl phosphate D-mannose <=> GDP-mannose + Dolichyl phosphate. GDP-mannose + Dolichyl phosphate <=> GDP + Dolichyl phosphate D-mannose (R01009, EC 2.4.1.83). Catalysed by dolichol-phosphate mannosyltransferase: KPL76_06420.
  D-Ribose <=> D-Ribose 5-phosphate. ATP + D-Ribose <=> ADP + D-Ribose 5-phosphate (R01051, EC 2.7.1.15). Catalysed by ribokinase: KPL76_04090.
  O-Acetyl-L-homoserine <=> L-Homocysteine. O-Acetyl-L-homoserine + Hydrogen sulfide <=> L-Homocysteine + Acetate (R01287, EC 2.5.1.49). Catalysed by O-acetylhomoserine (thiol)-lyase: KPL76_13010, KPL76_14240.
  5-Methylcytosine <=> Thymine. 5-Methylcytosine + H2O <=> Thymine + Ammonia (R01411, EC 3.5.4.1). Catalysed by cytosine/creatinine deaminase: KPL76_08315.
  D-Xylose <=> D-Xylulose (R01432, EC 5.3.1.5). Catalysed by xylose isomerase: xylA.
  D-Xylose <=> Xylitol. Xylitol + Oxygen <=> D-Xylose + Hydrogen peroxide (R07152, EC 1.1.3.41). Catalysed by alditol oxidase: KPL76_13785.
  Deoxycytidine <=> dCMP. dCMP + H2O <=> Deoxycytidine + Orthophosphate (R01664, EC 3.1.3.5). Catalysed by 5'-nucleotidase: KPL76_05185.
  Pyridoxal <=> Pyridoxamine. Pyridoxamine + H2O + Oxygen <=> Pyridoxal + Ammonia + Hydrogen peroxide (R01710, EC 1.4.3.5). Catalysed by pyridoxamine 5'-phosphate oxidase: KPL76_08280, pdxH.
  Pyridoxal <=> Pyridoxine. Pyridoxine + Oxygen <=> Pyridoxal + Hydrogen peroxide (R01711, EC 1.4.3.5). Catalysed by pyridoxamine 5'-phosphate oxidase: KPL76_08280, pdxH.
  O-Acetyl-L-homoserine <=> L-Homoserine. Acetyl-CoA + L-Homoserine <=> CoA + O-Acetyl-L-homoserine (R01776, EC 2.3.1.31). Catalysed by homoserine O-acetyltransferase/O-succinyltransferase: KPL76_13015.
  O-Acetyl-L-homoserine <=> L-Homocysteine. O-Acetyl-L-homoserine + Thiosulfate + Thioredoxin + H+ <=> L-Homocysteine + Sulfite + Thioredoxin disulfide + Acetate (R02026). Catalysed by cystathionine gamma-synthase: KPL76_02305; O-acetylhomoserine (thiol)-lyase: KPL76_13010, KPL76_14240.
  Imidazole-4-acetaldehyde <=> Imidazole-4-acetate. Imidazole-4-acetaldehyde + NAD+ + H2O <=> Imidazole-4-acetate + NADH + H+ (R04065, EC 1.2.1.3). Catalysed by aldehyde dehydrogenase (NAD+): KPL76_03440, KPL76_07740, KPL76_12355.
  Mannitol <=> D-Mannitol 1-phosphate. D-Mannitol 1-phosphate + H2O <=> Mannitol + Orthophosphate (R02167, EC 3.1.3.22). Catalysed by mannitol-1-/sugar-/sorbitol-6-phosphatase: KPL76_05035.
  D-Mannitol 1-phosphate <=> D-Fructose 6-phosphate. D-Mannitol 1-phosphate + NAD+ <=> D-Fructose 6-phosphate + NADH + H+ (R00758, EC 1.1.1.17). Catalysed by mannitol-1-phosphate 5-dehydrogenase: KPL76_00870.
  Nicotinamide-beta-riboside <=> Nicotinamide. Nicotinamide-beta-riboside + Orthophosphate <=> Nicotinamide + alpha-D-Ribose 1-phosphate (R02294, EC 2.4.2.1). Catalysed by purine-nucleoside phosphorylase: KPL76_06545.
  Nicotinamide-beta-riboside <=> Nicotinamide D-ribonucleotide. Nicotinamide D-ribonucleotide + H2O <=> Nicotinamide-beta-riboside + Orthophosphate (R02323, EC 3.1.3.5). Catalysed by 5'-nucleotidase: KPL76_05185.
  Nicotinamide D-ribonucleotide <=> NAD+. NAD+ + H2O <=> AMP + Nicotinamide D-ribonucleotide (R00103, EC 3.6.1.22). Catalysed by NAD+ diphosphatase: nudC.
  Nicotinamide D-ribonucleotide <=> NAD+. ATP + Nicotinamide D-ribonucleotide <=> Diphosphate + NAD+ (R00137, EC 2.7.7.18). Catalysed by nicotinate-nucleotide adenylyltransferase: nadD.
  Nicotinamide D-ribonucleotide <=> Nicotinate D-ribonucleotide. Nicotinamide D-ribonucleotide + H2O <=> Nicotinate D-ribonucleotide + Ammonia (R02322, EC 3.5.1.42). Catalysed by nicotinamide-nucleotide amidase: KPL76_09750.
  Deoxycytidine <=> Deoxyuridine. Deoxycytidine + H2O <=> Deoxyuridine + Ammonia (R02485, EC 3.5.4.5). Catalysed by cytidine deaminase: KPL76_06505.
  Deoxyuridine <=> dUMP. ATP + Deoxyuridine <=> ADP + dUMP (R02099, EC 2.7.1.21). Catalysed by thymidine kinase: KPL76_06000.
  Deoxyuridine <=> dUMP. dUMP + H2O <=> Deoxyuridine + Orthophosphate (R02102, EC 3.1.3.5). Catalysed by 5'-nucleotidase: KPL76_05185.
  Deoxyuridine <=> Uracil. Deoxyuridine + Orthophosphate <=> Uracil + 2-Deoxy-D-ribose 1-phosphate (R02484, EC 2.4.2.3, 2.4.2.4, 2.4.2.1). Catalysed by uridine phosphorylase: KPL76_07870; thymidine phosphorylase: KPL76_06510; purine-nucleoside phosphorylase: KPL76_06545.
  beta-D-Fructose 6-phosphate <=> alpha-D-Glucose 6-phosphate. alpha-D-Glucose 6-phosphate <=> beta-D-Fructose 6-phosphate (R02740, EC 5.3.1.9). Catalysed by glucose-6-phosphate isomerase: pgi, KPL76_11125.
  2-Deoxy-D-ribose 5-phosphate <=> D-Glyceraldehyde 3-phosphate. 2-Deoxy-D-ribose 5-phosphate <=> D-Glyceraldehyde 3-phosphate + Acetaldehyde (R01066, EC 4.1.2.4). Catalysed by deoxyribose-phosphate aldolase: deoC (KPL76_07735).
  2-Deoxy-D-ribose 5-phosphate <=> Deoxyribose. 2-Deoxy-D-ribose 5-phosphate + ADP <=> Deoxyribose + ATP (R02750, EC 2.7.1.15). Catalysed by ribokinase: KPL76_04090.
  3-Oxoacyl-[acyl-carrier protein] <=> (3R)-3-Hydroxyacyl-[acyl-carrier protein]. (3R)-3-Hydroxyacyl-[acyl-carrier protein] + NADP+ <=> 3-Oxoacyl-[acyl-carrier protein] + NADPH + H+ (R02767, EC 1.1.1.100). Catalysed by 3-oxoacyl-[acyl-carrier protein] reductase: fabG.
  UDP-N-acetylmuramoyl-L-alanine <=> UDP-N-acetylmuramoyl-L-alanyl-D-glutamate. ATP + UDP-N-acetylmuramoyl-L-alanine + D-Glutamate <=> ADP + Orthophosphate + UDP-N-acetylmuramoyl-L-alanyl-D-glutamate (R02783, EC 6.3.2.9). Catalysed by UDP-N-acetylmuramoylalanine--D-glutamate ligase: KPL76_10515.
  UDP-N-acetylmuramoyl-L-alanyl-gamma-D-glutamyl-L-lysine <=> UDPMurNAc(oyl-L-Ala-D-gamma-Glu-L-Lys-D-Ala-D-Ala). ATP + UDP-N-acetylmuramoyl-L-alanyl-gamma-D-glutamyl-L-lysine + D-Alanyl-D-alanine <=> ADP + Orthophosphate + UDPMurNAc(oyl-L-Ala-D-gamma-Glu-L-Lys-D-Ala-D-Ala) (R04573, EC 6.3.2.10). Catalysed by UDP-N-acetylmuramoyl-tripeptide--D-alanyl-D-alanine ligase: KPL76_10505.
  UDPMurNAc(oyl-L-Ala-D-gamma-Glu-L-Lys-D-Ala-D-Ala) <=> MurAc(oyl-L-Ala-D-gamma-Glu-L-Lys-D-Ala-D-Ala)-diphospho-undecaprenol. UDPMurNAc(oyl-L-Ala-D-gamma-Glu-L-Lys-D-Ala-D-Ala) + di-trans,poly-cis-Undecaprenyl phosphate <=> UMP + MurAc(oyl-L-Ala-D-gamma-Glu-L-Lys-D-Ala-D-Ala)-diphospho-undecaprenol (R05629, EC 2.7.8.13). Catalysed by phospho-N-acetylmuramoyl-pentapeptide-transferase: mraY.
  MurAc(oyl-L-Ala-D-gamma-Glu-L-Lys-D-Ala-D-Ala)-diphospho-undecaprenol <=> Undecaprenyl-diphospho-N-acetylmuramoyl-(N-acetylglucosamine)-L-alanyl-gamma-D-glutamyl-L-lysyl-D-alanyl-D-alanine. MurAc(oyl-L-Ala-D-gamma-Glu-L-Lys-D-Ala-D-Ala)-diphospho-undecaprenol + UDP-N-acetyl-alpha-D-glucosamine <=> Undecaprenyl-diphospho-N-acetylmuramoyl-(N-acetylglucosamine)-L-alanyl-gamma-D-glutamyl-L-lysyl-D-alanyl-D-alanine + UDP (R05662, EC 2.4.1.227). Catalysed by UDP-N-acetylglucosamine--N-acetylmuramyl-(pentapeptide) pyrophosphoryl-undecaprenol N-acetylglucosamine transferase: KPL76_10525.
  Undecaprenyl-diphospho-N-acetylmuramoyl-(N-acetylglucosamine)-L-alanyl-gamma-D-glutamyl-L-lysyl-D-alanyl-D-alanine <=> Undecaprenyl-diphospho-N-acetylmuramoyl-(N-acetylglucosamine)-L-alanyl-D-isoglutaminyl-L-lysyl-D-alanyl-D-alanine. ATP + Undecaprenyl-diphospho-N-acetylmuramoyl-(N-acetylglucosamine)-L-alanyl-gamma-D-glutamyl-L-lysyl-D-alanyl-D-alanine + Ammonia <=> ADP + Orthophosphate + Undecaprenyl-diphospho-N-acetylmuramoyl-(N-acetylglucosamine)-L-alanyl-D-isoglutaminyl-L-lysyl-D-alanyl-D-alanine (R05030, EC 6.3.5.13). Catalysed by lipid II isoglutaminyl synthase (glutamine-hydrolysing): KPL76_11920.
  XTP <=> Xanthosine 5'-phosphate. XTP + H2O <=> Xanthosine 5'-phosphate + Diphosphate (R02720, EC 3.6.1.66). Catalysed by XTP/dITP diphosphohydrolase: KPL76_13250.
  Pantetheine <=> Pantetheine 4'-phosphate. ATP + Pantetheine <=> ADP + Pantetheine 4'-phosphate (R02971, EC 2.7.1.33). Catalysed by type I pantothenate kinase: coaA.
  UDP-N-acetylmuramoyl-L-alanine <=> UDP-N-acetylmuramate. ATP + UDP-N-acetylmuramate + L-Alanine <=> ADP + Orthophosphate + UDP-N-acetylmuramoyl-L-alanine (R03193, EC 6.3.2.8). Catalysed by UDP-N-acetylmuramate--alanine ligase: murC (KPL76_10530).
  O-Acetyl-L-homoserine <=> L-Cystathionine. O-Acetyl-L-homoserine + L-Cysteine <=> L-Cystathionine + Acetate (R03217, EC 2.5.1.48). Catalysed by cystathionine gamma-synthase: KPL76_02305.
  4-Trimethylammoniobutanal <=> 4-Trimethylammoniobutanoate. 4-Trimethylammoniobutanal + NAD+ + H2O <=> 4-Trimethylammoniobutanoate + NADH + H+ (R03283, EC 1.2.1.3). Catalysed by aldehyde dehydrogenase (NAD+): KPL76_03440, KPL76_07740, KPL76_12355.
  2-Carboxy-2,5-dihydro-5-oxofuran-2-acetate <=> 3-Carboxy-cis,cis-muconate (R03307, EC 5.5.1.2). Catalysed by 3-carboxy-cis,cis-muconate cycloisomerase: KPL76_03375.
  3-Carboxy-cis,cis-muconate <=> 3,4-Dihydroxybenzoate. 3,4-Dihydroxybenzoate + Oxygen <=> 3-Carboxy-cis,cis-muconate (R01631, EC 1.13.11.3). Catalysed by protocatechuate 3,4-dioxygenase, alpha subunit: pcaG (KPL76_03380); protocatechuate 3,4-dioxygenase, beta subunit: pcaH (KPL76_03385).
  2-Carboxy-2,5-dihydro-5-oxofuran-2-acetate <=> 2-Oxo-2,3-dihydrofuran-5-acetate. 2-Carboxy-2,5-dihydro-5-oxofuran-2-acetate <=> 2-Oxo-2,3-dihydrofuran-5-acetate + CO2 (R03470, EC 4.1.1.44). Catalysed by 3-oxoadipate enol-lactonase / 4-carboxymuconolactone decarboxylase: pcaC.
  Carbamate <=> Carbamoyl phosphate. ATP + Carbamate <=> ADP + Carbamoyl phosphate (R01395, EC 6.3.5.5). Catalysed by carbamoyl-phosphate synthase large subunit: carB; carbamoyl-phosphate synthase small subunit: carA.
  D-Allose 6-phosphate <=> D-Allulose 6-phosphate (R09030, EC 5.3.1.6). Catalysed by ribose 5-phosphate isomerase B: KPL76_09000.
  L-Selenocysteine <=> L-Alanine + Hydrogen selenide. L-Selenocysteine + Reduced acceptor <=> Hydrogen selenide + L-Alanine + Acceptor (R03599, EC 4.4.1.16). Catalysed by cysteine desulfurase / selenocysteine lyase: KPL76_02905.
  Aminoacetone <=> Methylglyoxal. Aminoacetone + H2O + Oxygen <=> Methylglyoxal + Ammonia + Hydrogen peroxide (R02529, EC 1.4.3.21). Catalysed by primary-amine oxidase: KPL76_09305.
  Phylloquinone <=> Phylloquinol. Phylloquinone + NADH + H+ <=> Phylloquinol + NAD+ (R03816, EC 1.6.5.2). Catalysed by NAD(P)H dehydrogenase (quinone): KPL76_04275, KPL76_12365.
  Glutaminyl-tRNA <=> L-Glutamyl-tRNA(Gln). Glutaminyl-tRNA + L-Glutamate + Orthophosphate + ADP <=> L-Glutamyl-tRNA(Gln) + L-Glutamine + ATP + H2O (R03905, EC 6.3.5.7). Catalysed by aspartyl-tRNA(Asn)/glutamyl-tRNA(Gln) amidotransferase subunit A: gatA (KPL76_08695); aspartyl-tRNA(Asn)/glutamyl-tRNA(Gln) amidotransferase subunit B: gatB (KPL76_08700); aspartyl-tRNA(Asn)/glutamyl-tRNA(Gln) amidotransferase subunit C: gatC (KPL76_08690).
  alpha-D-Galactosyl-(1->4)-beta-D-galactosyl-(1->4)-beta-D-glucosyl-(1<->1)-ceramide <=> Lactosylceramide. alpha-D-Galactosyl-(1->4)-beta-D-galactosyl-(1->4)-beta-D-glucosyl-(1<->1)-ceramide + H2O <=> D-Galactose + Lactosylceramide (R03618, EC 3.2.1.22). Catalysed by alpha-galactosidase: KPL76_08205.
  (2S,3S)-3-Hydroxy-2-methylbutanoyl-CoA <=> 2-Methylacetoacetyl-CoA. (2S,3S)-3-Hydroxy-2-methylbutanoyl-CoA + NAD+ <=> 2-Methylacetoacetyl-CoA + NADH + H+ (R04203, EC 1.1.1.35). Catalysed by 3-hydroxyacyl-CoA dehydrogenase: KPL76_00420.
  Phenylpropanoate <=> cis-3-(Carboxy-ethyl)-3,5-cyclo-hexadiene-1,2-diol. Phenylpropanoate + Oxygen + NADH + H+ <=> cis-3-(Carboxy-ethyl)-3,5-cyclo-hexadiene-1,2-diol + NAD+ (R06782, EC 1.14.12.19). Catalysed by 3-phenylpropionate/trans-cinnamate dioxygenase ferredoxin reductase component: KPL76_03430; 3-phenylpropionate/trans-cinnamate dioxygenase ferredoxin component: KPL76_11085.
  5-Hydroxyindoleacetaldehyde <=> 5-Hydroxyindoleacetate. 5-Hydroxyindoleacetaldehyde + NAD+ + H2O <=> 5-Hydroxyindoleacetate + H+ + NADH (R04903, EC 1.2.1.3). Catalysed by aldehyde dehydrogenase (NAD+): KPL76_03440, KPL76_07740, KPL76_12355.
  L-Selenocysteine <=> L-Selenocystathionine. O-Phosphorylhomoserine + L-Selenocysteine <=> L-Selenocystathionine + Orthophosphate (R04944, EC 2.5.1.48). Catalysed by cystathionine gamma-synthase: KPL76_02305.
  Selenohomocysteine <=> L-Selenomethionine. Selenohomocysteine + 5-Methyltetrahydropteroyltri-L-glutamate <=> L-Selenomethionine + Tetrahydropteroyltri-L-glutamate (R09365, EC 2.1.1.14). Catalysed by 5-methyltetrahydropteroyltriglutamate--homocysteine methyltransferase: KPL76_08395.
  L-Selenomethionine <=> Selenomethionyl-tRNA(Met). ATP + L-Selenomethionine + tRNA(Met) <=> AMP + Diphosphate + Selenomethionyl-tRNA(Met) (R04773, EC 6.1.1.10). Catalysed by methionyl-tRNA synthetase: metG (KPL76_14215).
  L-Selenocysteine <=> L-Selenocystathionine. O-Succinyl-L-homoserine + L-Selenocysteine <=> L-Selenocystathionine + Succinate (R04946, EC 2.5.1.48). Catalysed by cystathionine gamma-synthase: KPL76_02305.
  trans-3-Chloroacrylic acid <=> trans-3-Chloroallyl aldehyde. trans-3-Chloroallyl aldehyde + H2O <=> trans-3-Chloroacrylic acid + 2 H+ (R05237, EC 1.2.1.3). Catalysed by aldehyde dehydrogenase (NAD+): KPL76_03440, KPL76_07740, KPL76_12355.
  cis-3-Chloroacrylic acid <=> cis-3-Chloroallyl aldehyde. cis-3-Chloroallyl aldehyde + H2O <=> cis-3-Chloroacrylic acid + 2 H+ (R05238, EC 1.2.1.3). Catalysed by aldehyde dehydrogenase (NAD+): KPL76_03440, KPL76_07740, KPL76_12355.
  Chloroacetic acid <=> Chloroacetaldehyde. Chloroacetaldehyde + NAD+ + H2O <=> Chloroacetic acid + NADH + H+ (R05286, EC 1.2.1.3). Catalysed by aldehyde dehydrogenase (NAD+): KPL76_03440, KPL76_07740, KPL76_12355.
  2-Chloromaleylacetate <=> 2-Maleylacetate. 2-Chloromaleylacetate + NADH <=> 2-Maleylacetate + NAD+ + Cl- (R05355, EC 1.3.1.32). Catalysed by maleylacetate reductase: KPL76_07440.
  cis-2-Chloro-4-carboxymethylenebut-2-en-1,4-olide <=> 2-Chloromaleylacetate. cis-2-Chloro-4-carboxymethylenebut-2-en-1,4-olide + H2O <=> 2-Chloromaleylacetate (R05511, EC 3.1.1.45). Catalysed by carboxymethylenebutenolidase: KPL76_02815, KPL76_14435.
  4-Chlorophenol <=> 4-Chlorocatechol. 4-Chlorophenol + Oxygen + NADPH + H+ <=> 4-Chlorocatechol + NADP+ + H2O (R05441, EC 1.14.13.20). Catalysed by 2,4-dichlorophenol 6-monooxygenase: KPL76_07445.
  4-Chlorocatechol <=> 5-Chloro-2-hydroxymuconic semialdehyde. 4-Chlorocatechol + Oxygen <=> 5-Chloro-2-hydroxymuconic semialdehyde (R05406, EC 1.13.11.2). Catalysed by catechol 2,3-dioxygenase: KPL76_05370.
  L-Allothreonine <=> Glycine. L-Allothreonine <=> Glycine + Acetaldehyde (R06171, EC 4.1.2.48). Catalysed by threonine aldolase: KPL76_05130.
  (R)-Lipoate <=> Lipoyl-AMP. ATP + (R)-Lipoate <=> Diphosphate + Lipoyl-AMP (R07770, EC 6.3.1.20). Catalysed by lipoate---protein ligase: KPL76_04055.
  4-Fluoromuconolactone <=> 2-Maleylacetate. 4-Fluoromuconolactone + H2O <=> 2-Maleylacetate + Hydrofluoric acid (R08121, EC 3.1.1.45). Catalysed by carboxymethylenebutenolidase: KPL76_02815, KPL76_14435.
  Linamarin <=> Acetone cyanohydrin. Linamarin + H2O <=> Acetone cyanohydrin + beta-D-Glucose (R10040, EC 3.2.1.21). Catalysed by beta-glucosidase: KPL76_01340, KPL76_06955, KPL76_13860.
  Propan-2-ol <=> Acetone. Propan-2-ol + NAD+ <=> Acetone + NADH + H+ (R10703, EC 1.1.1.-). Catalysed by alcohol dehydrogenase: KPL76_01180.
  (S)-2-Aminobutanoate <=> 2-Oxobutanoate. (S)-2-Aminobutanoate + 2-Oxoglutarate <=> 2-Oxobutanoate + L-Glutamate (R10991, EC 2.6.1.42). Catalysed by branched-chain amino acid aminotransferase: KPL76_07050.
  (R)-Lipoate <=> Enzyme N6-(lipoyl)lysine. ATP + (R)-Lipoate + [Lipoyl-carrier protein]-L-lysine <=> Protein N6-(lipoyl)lysine + AMP + Diphosphate (R11143, EC 6.3.1.20). Catalysed by lipoate---protein ligase: KPL76_04055.
  Isomaltose <=> D-Glucose. Isomaltose + H2O <=> alpha-D-Glucose + D-Glucose (R01718, EC 3.2.1.10). Catalysed by oligo-1,6-glucosidase: KPL76_03695.
  (R)-Lipoate <=> Lipoylprotein. ATP + (R)-Lipoate + Glycine cleavage system H <=> Lipoylprotein + AMP + Diphosphate (R12433, EC 6.3.1.20). Catalysed by lipoate---protein ligase: KPL76_04055.
  Dihydrolipoate <=> Dihydrolipoyl-AMP. ATP + Dihydrolipoate <=> Dihydrolipoyl-AMP + Diphosphate (R12434). Catalysed by lipoate---protein ligase: KPL76_04055.
  Bilirubin <=> Biliverdin. Bilirubin + Oxidised coenzyme F420-(gamma-Glu)n <=> Biliverdin + Reduced coenzyme F420-(gamma-Glu)n (R12481, EC 1.3.98.-). Catalysed by F420H(2)-dependent biliverdin reductase: KPL76_04925.
  Daidzin <=> Daidzein. Daidzin + H2O <=> Daidzein + beta-D-Glucose (R13051, EC 3.2.1.21). Catalysed by beta-glucosidase: KPL76_01340, KPL76_06955, KPL76_13860.
  2-Aminoethylphosphonate <=> Phosphonoacetaldehyde. 2-Aminoethylphosphonate + Oxygen + H2O <=> Phosphonoacetaldehyde + Ammonia + Hydrogen peroxide (R13389, EC 1.5.3.27). Catalysed by 2-(methylaminoethyl)phosphonate oxidase: KPL76_03215.
  Acyl-[acyl-carrier protein] + Malonyl-[acyl-carrier protein] <=> 3-Oxoacyl-[acyl-carrier protein] + CO2 + Acyl-carrier protein (R02768, EC 2.3.1.179). Catalysed by 3-oxoacyl-[acyl-carrier-protein] synthase II: KPL76_12135.

[Other genes on the map]
  atpB (KPL76_12725): F0F1 ATP synthase subunit [K02108]
  atpE (KPL76_12720): F0F1 ATP synthase subunit [K02110]
  atpA (KPL76_12705): F0F1 ATP synthase subunit alpha [K02111; EC 7.1.2.2, 7.2.2.1]
  atpD (KPL76_12695): F0F1 ATP synthase subunit beta [K02112; EC 7.1.2.2, 7.2.2.1]
  KPL76_12710: F0F1 ATP synthase subunit delta [K02113]
  KPL76_12690: F0F1 ATP synthase subunit epsilon [K02114]
  KPL76_12700: F0F1 ATP synthase subunit gamma [K02115]
  ctaD (KPL76_10615): cytochrome c oxidase subunit I [K02274; EC 7.1.1.9]
  coxB (KPL76_10610): cytochrome c oxidase subunit II [K02275; EC 7.1.1.9]
  KPL76_10650: heme-copper oxidase subunit III [K02276; EC 7.1.1.9]
  nagB (KPL76_04945): glucosamine-6-phosphate deaminase [K02564; EC 3.5.99.6]
  KPL76_03515: cytochrome b N-terminal domain-containing protein [K02635]
  KPL76_10495: penicillin-binding protein 2 [K03587; EC 3.4.16.4]
  KPL76_14080: NAD(P)/FAD-dependent oxidoreductase [K03885; EC 1.6.5.9]
  KPL76_10645: c-type cytochrome [K03889; EC 7.1.1.8]
  KPL76_10640: Rieske 2Fe-2S domain-containing protein [K03890; EC 7.1.1.8]
  KPL76_10635: ubiquinol-cytochrome c reductase cytochrome b subunit [K03891; EC 7.1.1.8]
  KPL76_04700: penicillin-binding protein 2 [K05364]
  KPL76_08865: hypothetical protein [K07258; EC 3.4.16.4]
  KPL76_06365: D-alanyl-D-alanine carboxypeptidase [K07259; EC 3.4.16.4, 3.4.21.-]
  KPL76_04030: M15 family metallopeptidase [K07260; EC 3.4.17.14]
  KPL76_10620: cytochrome c oxidase subunit 4 [K27109; EC 7.1.1.9]
  KPL76_04110: alpha-hydroxy-acid oxidizing protein [K29125; EC 1.1.5.15]

[Modules complete in this genome]
  Valine/isoleucine biosynthesis, pyruvate => valine / 2-oxobutanoate => isoleucine (M00019)
  Serine biosynthesis, glycerate-3P => serine (M00020)
  Cysteine biosynthesis, serine => cysteine (M00021)
  GABA (gamma-Aminobutyrate) shunt (M00027)
  Riboflavin biosynthesis, plants and bacteria, GTP => riboflavin/FMN/FAD (M00125)
  Tetrahydrofolate biosynthesis, GTP => THF (M00126)
  C10-C20 isoprenoid biosynthesis, bacteria (M00364)
  C10-C20 isoprenoid biosynthesis, archaea (M00365)
  Histidine biosynthesis, PRPP => histidine (M00026)
  Ornithine biosynthesis, glutamate => ornithine (M00028)
  Methionine degradation (M00035)
  Adenine ribonucleotide biosynthesis, IMP => ADP,ATP (M00049)
  Guanine ribonucleotide biosynthesis, IMP => GDP,GTP (M00050)
  Pyrimidine ribonucleotide biosynthesis, UMP => UDP/UTP,CDP/CTP (M00052)
  Deoxyribonucleotide biosynthesis, ADP/GDP/CDP/UDP => dATP/dGTP/dCTP/dUTP (M00053)
  beta-Oxidation, acyl-CoA synthesis (M00086)
  Succinate dehydrogenase, prokaryotes (M00149)
  Citrate cycle, first carbon oxidation, oxaloacetate => 2-oxoglutarate (M00010)
  Citrate cycle, second carbon oxidation, 2-oxoglutarate => oxaloacetate (M00011)
  Glycolysis, core module involving three-carbon compounds (M00002)
  Gluconeogenesis, oxaloacetate => fructose-6P (M00003)
  Pentose phosphate pathway (Pentose phosphate cycle) (M00004)
  PRPP biosynthesis, ribose-5P => PRPP (M00005)
  Pentose phosphate pathway, oxidative phase, glucose-6P => ribulose-5P (M00006)
  Glycolysis (Embden-Meyerhof pathway), glucose => pyruvate (M00001)
  NAD biosynthesis, aspartate => quinolinate => NAD (M00115)
  Pentose phosphate pathway, non-oxidative phase, fructose-6P => ribose-5P (M00007)
  Citrate cycle (TCA cycle, Krebs cycle) (M00009)
  Proline biosynthesis, glutamate => proline (M00015)
  Lysine biosynthesis, succinyl-DAP pathway, aspartate => lysine (M00016)
  Threonine biosynthesis, aspartate => homoserine => threonine (M00018)
  Coenzyme A biosynthesis, pantothenate => CoA (M00120)
  C5 isoprenoid biosynthesis, non-mevalonate pathway (M00096)
  Cytochrome bc1 complex respiratory unit (M00151)
  Cytochrome c oxidase, prokaryotes (M00155)
  UDP-Glc biosynthesis, Glc => UDP-Glc (M00549)
  Glycine cleavage system (M00621)
  Galactose degradation, Leloir pathway, galactose => alpha-D-glucose-1P (M00632)
  UDP-Gal biosynthesis, Gal => UDP-Gal (M00554)
  Isoleucine biosynthesis, threonine => 2-oxobutanoate => isoleucine (M00570)
  F-type ATPase, prokaryotes and chloroplasts (M00157)
  Phosphate acetyltransferase-acetate kinase pathway, acetyl-CoA => acetate (M00579)
  Leucine biosynthesis, 2-oxoisovalerate => 2-oxoisocaproate (M00432)
  Pyruvate oxidation, pyruvate => acetyl-CoA (M00307)
  Arginine biosynthesis, ornithine => arginine (M00844)
  dTDP-L-Rha biosynthesis, Glc-1P => dTDP-L-Rha (M00793)
  Lipoic acid biosynthesis, plants and bacteria, octanoyl-ACP => dihydrolipoyl-E2/H (M00881)
  Pyrimidine deoxyribonucleotide biosynthesis, UDP => dTTP (M00938)
  Proline degradation, proline => glutamate (M00970)
  UDP-GlcNAc biosynthesis, prokaryotes, Fru-6P => UDP-GlcNAc (M00909)
  Pyridoxal phosphate biosynthesis, R5P + glyceraldehyde-3P + glutamine => pyridoxal-P (M00916)
  UDP-MurNAc biosynthesis, Fru-6P => UDP-MurNAc (M00995)
  Ornithine-ammonia cycle (M00978)
  Methylcitrate cycle (M00982)
  GDP-Man biosynthesis, Fru-6P => GDP-Man (M01000)

[Related pathways]
  Glycolysis / Gluconeogenesis; Citrate cycle (TCA cycle); Pentose phosphate pathway; Pentose and glucuronate interconversions; Fructose and mannose metabolism; Galactose metabolism; Ascorbate and aldarate metabolism; Fatty acid biosynthesis; Fatty acid elongation; Fatty acid degradation; Ubiquinone and other terpenoid-quinone biosynthesis; Oxidative phosphorylation; Arginine biosynthesis; Purine metabolism; Pyrimidine metabolism; Alanine, aspartate and glutamate metabolism; Glycine, serine and threonine metabolism; Monobactam biosynthesis; Cysteine and methionine metabolism; Valine, leucine and isoleucine degradation; Valine, leucine and isoleucine biosynthesis; Lysine biosynthesis; Lysine degradation; Penicillin and cephalosporin biosynthesis; Arginine and proline metabolism; Carbapenem biosynthesis; Histidine metabolism; Tyrosine metabolism; Phenylalanine metabolism; Chlorocyclohexane and chlorobenzene degradation; Benzoate degradation; Fluorobenzoate degradation; Tryptophan metabolism; Phenylalanine, tyrosine and tryptophan biosynthesis; Novobiocin biosynthesis; beta-Alanine metabolism; Taurine and hypotaurine metabolism; Selenocompound metabolism; Cyanoamino acid metabolism; D-Amino acid metabolism; Glutathione metabolism; Starch and sucrose metabolism; Other types of O-glycan biosynthesis; Mannose type O-glycan biosynthesis; Amino sugar and nucleotide sugar metabolism; Streptomycin biosynthesis; Polyketide sugar unit biosynthesis; Acarbose and validamycin biosynthesis; O-Antigen nucleotide sugar biosynthesis; O-Antigen repeat unit biosynthesis; Exopolysaccharide biosynthesis; Peptidoglycan biosynthesis; Teichoic acid biosynthesis; Glycerolipid metabolism; Inositol phosphate metabolism; Glycerophospholipid metabolism; alpha-Linolenic acid metabolism; Sphingolipid metabolism; Pyruvate metabolism; Xylene degradation; Toluene degradation; Chloroalkane and chloroalkene degradation; Glyoxylate and dicarboxylate metabolism; Nitrotoluene degradation; Propanoate metabolism; Styrene degradation; Butanoate metabolism; C5-Branched dibasic acid metabolism; One carbon pool by folate; Methane metabolism; Carbon fixation by Calvin cycle; Other carbon fixation pathways; Thiamine metabolism; Riboflavin metabolism; Vitamin B6 metabolism; Nicotinate and nicotinamide metabolism; Pantothenate and CoA biosynthesis; Biotin metabolism; Lipoic acid metabolism; Folate biosynthesis; Porphyrin metabolism; Terpenoid backbone biosynthesis; Limonene degradation; Pinene, camphor and geraniol degradation; Nitrogen metabolism; Sulfur metabolism; Degradation of flavonoids; Biosynthesis of various plant secondary metabolites; Biosynthesis of unsaturated fatty acids
